AGORA2 Clostridium perfringens NCTC 8239: Pentose phosphate pathway
Organism: Clostridium perfringens NCTC 8239
18 reactions and 33 genes.

- ATP + 2-deoxy-D-ribose → 2-deoxy-D-ribose 5-phosphate(2-) + ADP + H+ in the cytosol. Deoxyribokinase (EC 2.7.1.15), encoded by AC7_RS12740 or WP_042268260.1.
- 2-deoxy-D-ribose 5-phosphate(2-) ⇌ Acetaldehyde + Glyceraldehyde 3-phosphate in the cytosol. 2-Deoxy-D-ribose-5-phosphate acetaldehyde-lyase (EC 4.1.2.4), encoded by AC7_RS01325.
- 2-Dehydro-3-deoxy-D-gluconate 6-phosphate ⇌ Glyceraldehyde 3-phosphate + Pyruvate in the cytosol. 2-dehydro-3-deoxy-D-gluconate-6-phosphate (EC 4.1.2.14), encoded by AC7_RS09030 and AC7_RS09030.
- Glyceraldehyde 3-phosphate + Sedoheptulose 7-phosphate ⇌ D-Erythrose 4-phosphate + D-Fructose 6-phosphate in the cytosol. Transaldolase (EC 2.2.1.2), encoded by WP_003453088.1 or AC7_RS08695.
- Sedoheptulose 1,7-bisphosphate ⇌ Dihydroxyacetone phosphate + D-Erythrose 4-phosphate in the cytosol. Sedoheptulose 1,7-bisphosphate D-glyceraldehyde-3-phosphate-lyase (EC 4.1.2.13), encoded by AC7_RS11775.
- D-Erythrose 4-phosphate + D-xylulose 5-phosphate(2-) ⇌ D-Fructose 6-phosphate + Glyceraldehyde 3-phosphate in the cytosol. Transketolase (EC 2.2.1.1), encoded by (I6G60_RS14975 or I6G60_RS14980) or AC7_RS05910 or AC7_RS05915.
- H+ + Thiamine diphosphate + D-xylulose 5-phosphate(2-) ⇌ alpha,beta-Dihydroxyethyl-ThDP + Glyceraldehyde 3-phosphate in the cytosol. D-xylulose-5-phosphate:thiamin diphosphate glycolaldehydetransferase, encoded by WP_003469044.1.
- alpha-D-Ribose 5-phosphate + D-xylulose 5-phosphate(2-) ⇌ Glyceraldehyde 3-phosphate + Sedoheptulose 7-phosphate in the cytosol. Transketolase (EC 2.2.1.1), encoded by (I6G60_RS14980 or I6G60_RS14975) or AC7_RS05910 or AC7_RS05915.
- ATP + Sedoheptulose 7-phosphate → ADP + H+ + Sedoheptulose 1,7-bisphosphate in the cytosol. ATPSedoheptulose 7-phosphate 1-phosphotransferase (EC 2.7.1.11), encoded by (WP_004459418.1 or AC7_RS05640 or AC7_RS12140 or WP_003472775.1) or (WP_003472595.1 or AC7_RS11725).
- 2-Deoxy-D-ribose 1-phosphate ⇌ 2-deoxy-D-ribose 5-phosphate(2-) in the cytosol. 2-Deoxy-D-Ribose 1-Phosphate 1, 5-Phosphomutase Ec:5.4.2.7, encoded by WP_003450068.1 or AC7_RS05475.
- 6-phospho-D-glucono-1,5-lactone + H2O → 6-Phospho-D-gluconate + H+ in the cytosol. 6-Phosphogluconolactonase (EC 3.1.1.31), encoded by WP_004458968.1.
- alpha-D-Ribose 1-phosphate ⇌ alpha-D-Ribose 5-phosphate in the cytosol. Phosphopentomutase (EC 5.4.2.-, 5.4.2.2, 5.4.2.7), encoded by AC7_RS05475 or WP_003450068.1.
- ATP + alpha-D-Ribose 5-phosphate ⇌ AMP + H+ + 5-Phospho-alpha-D-ribose 1-diphosphate in the cytosol. Phosphoribosylpyrophosphate Synthetase (EC 2.7.6.1), encoded by I6G60_RS02550 or AC7_RS10845 or AC7_RS11340.
- alpha-D-Ribose 5-phosphate ⇌ D-ribulose 5-phosphate(2-) in the cytosol. Ribose-5-Phosphate Isomerase (EC 5.3.1.6), encoded by AC7_RS02090 or rpiB.
- D-ribulose 5-phosphate(2-) ⇌ D-xylulose 5-phosphate(2-) in the cytosol. Ribulose 5-Phosphate 3-Epimerase (EC 5.1.3.1), encoded by (AC7_RS07960 or rpe) or (WP_003467069.1 or AC7_RS05045).
- ATP + D-ribose → ADP + H+ + alpha-D-Ribose 5-phosphate in the cytosol. Ribokinase (EC 2.7.1.15), encoded by AC7_RS12740 or WP_042268260.1.
- ATP + D-ribulose → ADP + H+ + D-ribulose 5-phosphate(2-) in the cytosol. D-Ribulokinase (EC 2.7.1.47), encoded by WP_003460606.1 or AC7_RS14270.
- NAD+ + xylitol ⇌ H+ + NADH + D-xylulose in the cytosol. Xylitol Dehydrogenase (D-Xyulose-Forming) (EC 1.1.1.9), encoded by AC7_RS05060.

Genes: AC7_RS12740, WP_042268260.1, AC7_RS01325, AC7_RS09030, AC7_RS11775, WP_004459418.1, AC7_RS05640, AC7_RS12140, WP_003472775.1, WP_003472595.1, AC7_RS11725, WP_004458968.1, AC7_RS05475, WP_003450068.1, I6G60_RS02550, AC7_RS10845, AC7_RS11340, WP_003460606.1, AC7_RS14270, AC7_RS07960, rpe, WP_003467069.1, AC7_RS05045, AC7_RS02090, rpiB, WP_003453088.1, AC7_RS08695, WP_003469044.1, I6G60_RS14980, I6G60_RS14975, AC7_RS05910, AC7_RS05915, AC7_RS05060